A KEGG organism pathway
Organism: Staphylococcus aureus Bmb9393 (MRSA) (Prokaryotes > Bacteria > Bacilli > Staphylococcus)
Derived from the reference map by orthology, which does not show that the pathway is active here.

Reaction sequence 1:
1. Acetyl-CoA <=> Acetyl phosphate. Acetyl-CoA + Orthophosphate <=> CoA + Acetyl phosphate (R00230, EC 2.3.1.8). Catalysed by phosphate acetyltransferase: pta (SABB_00637).
2. Acetyl phosphate <=> Acetate. ATP + Acetate <=> ADP + Acetyl phosphate (R00315, EC 2.7.2.1). Catalysed by acetate kinase: ackA (SABB_01837).

Further reactions:
* L-Glutamate => 2-Oxoglutarate. L-Glutamate + NAD+ + H2O <=> 2-Oxoglutarate + Ammonia + NADH + H+ (R00243, EC 1.4.1.2). Catalysed by glutamate dehydrogenase: gluD (SABB_03826).
* Taurine => 5-L-Glutamyl-taurine. (5-L-Glutamyl)-peptide + Taurine <=> Peptide + 5-L-Glutamyl-taurine (R01687, EC 2.3.2.2). Catalysed by gamma-glutamyltranspeptidase / glutathione hydrolase: ggt (SABB_01643).
* L-Alanine <=> Pyruvate. L-Alanine + NAD+ + H2O <=> Pyruvate + Ammonia + NADH + H+ (R00396, EC 1.4.1.1). Catalysed by alanine dehydrogenase: ald1 (SABB_00075), ald2 (SABB_01835).

This pathway is Taurine and hypotaurine metabolism - Staphylococcus aureus Bmb9393 (MRSA).
KEGG pathway saur00430
Class: Metabolism > Metabolism of other amino acids

Modules complete in this genome:
* Phosphate acetyltransferase-acetate kinase pathway, acetyl-CoA => acetate (M00579)
